# De Novo Triacylglycerol Biosynthesis TG(i-22:0/16:0/17:0) (SMP0104249, PW105289)

Organism: Mus musculus
Category: Metabolic
Propagated by homology from PW042634

## Description
A triglyceride (TG, triacylglycerol, TAG, or triacylglyceride) is an ester derived from glycerol and three fatty acids. Triglycerides are the main constituents of body fat in humans and other animals, as well as vegetable fat. They are also present in the blood to enable the bidirectional transference of adipose fat and blood glucose from the liver, and are a major component of human skin oils (Wikipedia). De novo biosynthesis of triglycerides is also known as the phosphatidic acid pathway, and it is mainly associated with the liver and adipose tissue. All membrane-localized enzymes are coloured dark green in the image. First, dihydroxyacetone phosphate (or glycerone phosphate) from glycolysis is used by the cytosolic enzyme glycerol-3-phosphate dehydrogenase [NAD(+)] to synthesize sn-glycerol 3-phosphate. Second, the mitochondrial outer membrane enzyme glycerol-3-phosphate acyltransferase esterifies an acyl-group to the sn-1 position of sn-glycerol 3-phosphate to form 1-acyl-sn-glycerol 3-phosphate (lysophosphatidic acid or LPA). The next three steps are localized to the endoplasmic reticulum membrane. The enzyme 1-acyl-sn-glycerol-3-phosphate acyltransferase converts LPA into phosphatidic acid (1,2-diacyl-sn-glycerol 3-phosphate) by esterifying an acyl-group to the sn-2 position of the glycerol backbone. Next, magnesium-dependent phosphatidate phosphatase catalyzes the conversion of phosphatidic acid into diacylglycerol. Last, the enzyme diacylglycerol O-acyltransferase synthesizes triacylglycerol from diacylglycerol and a fatty acyl-CoA.

## Proteins
Diacylglycerol O-acyltransferase 1 (Dgat1, Q9Z2A7); Glycerol-3-phosphate acyltransferase 1, mitochondrial (Gpam, Q61586); Phosphatidate phosphatase LPIN1 (Lpin1, Q91ZP3); 1-acyl-sn-glycerol-3-phosphate acyltransferase beta (Agpat2, Q8K3K7); Glycerol-3-phosphate dehydrogenase [NAD(+)], cytoplasmic (Gpd1, P13707)

## Metabolites
Coenzyme A; DG(i-22:0/16:0/0:0); Dihydroxyacetone phosphate; Glycerol 3-phosphate; Heptadecanoyl-CoA; Hydrogen Ion; Isodocosanoyl-CoA; LPA(i-22:0/0:0); NAD; NADH; PA(i-22:0/16:0); Palmityl-CoA; Phosphate; TG(i-22:0/16:0/17:0); Water

## Steps
1. NADH + Dihydroxyacetone phosphate + Hydrogen Ion => NAD + Glycerol 3-phosphate; enzyme: Glycerol-3-phosphate dehydrogenase [NAD(+)], cytoplasmic (Gpd1)
2. Isodocosanoyl-CoA + Glycerol 3-phosphate => Coenzyme A + LPA(i-22:0/0:0); enzyme: Glycerol-3-phosphate acyltransferase 1, mitochondrial (Gpam)
3. Transport: LPA(i-22:0/0:0) [Mitochondrial Outer Membrane] => LPA(i-22:0/0:0) [Endoplasmic Reticulum Membrane]
4. LPA(i-22:0/0:0) + Palmityl-CoA => Coenzyme A + PA(i-22:0/16:0); enzyme: 1-acyl-sn-glycerol-3-phosphate acyltransferase beta (Agpat2)
5. Water + PA(i-22:0/16:0) => DG(i-22:0/16:0/0:0) + Phosphate; enzyme: Phosphatidate phosphatase LPIN1 (Lpin1)
6. DG(i-22:0/16:0/0:0) + Heptadecanoyl-CoA => Coenzyme A + TG(i-22:0/16:0/17:0); enzyme: Diacylglycerol O-acyltransferase 1 (Dgat1)

## Linked pathways
Glycolysis via Dihydroxyacetone phosphate

## References
PMID 8944226